Galactose metabolism in an organism or community that the file does not name
Subsystem of Model Exported from COBRA Toolbox (ashi198/GSMM_internship), a genome-scale metabolic model of an organism or community that the file does not name. It holds 31 reactions and 34 genes.

reaction | equation | compartment | EC | gene rule | PMID
R01104: Galactosylglycerol galactohydrolase | H2O + 3-beta-D-Galactosyl-sn-glycerol ⇌ Glycerol + D-Galactose | unknownCompartment1 | - | WP_102296939.1 or WP_017092997.1 | -
R01094: D-galactose:NAD+ 1-oxidoreductase | NAD+ + D-Galactose ⇌ NADH + H+ + D-Galactono-1,4-lactone | unknownCompartment1 | - | WP_029223568.1 or WP_102300145.1 | -
R01097: D-Galactose:NADP+ 1-oxidoreductase | NADP+ + D-Galactose ⇌ NADPH + H+ + D-Galactono-1,4-lactone | unknownCompartment1 | - | WP_029223568.1 or WP_102300145.1 | -
R01101: melibiose galactohydrolase | H2O + Melibiose ⇌ D-Glucose + D-Galactose | unknownCompartment1 | - | WP_102296939.1 or WP_017092997.1 | -
R00801: sucrose glucohydrolase | H2O + Sucrose ⇌ D-Glucose + D-Fructose | unknownCompartment1 | - | WP_102300034.1 or WP_102297033.1 | -
R01103: Raffinose galactohydrolase | H2O + Raffinose ⇌ Sucrose + D-Galactose | unknownCompartment1 | - | WP_102296939.1 or WP_017092997.1 | -
R01194: 3-O-alpha-D-Galactosyl-1D-myo-inositol galactohydrolase; | H2O + alpha-D-Galactosyl-(1->3)-1D-myo-inositol ⇌ D-Galactose + myo-Inositol | unknownCompartment1 | - | WP_102296939.1 or WP_017092997.1 | -
R01329: Epimelibiose galactohydrolase | H2O + Epimelibiose ⇌ D-Galactose + D-Mannose | unknownCompartment1 | - | WP_102296939.1 or WP_017092997.1 | -
R01678: Lactose galactohydrolase | H2O + Lactose ⇌ D-Galactose + alpha-D-Glucose | unknownCompartment1 | - | WP_102299774.1 or WP_102299766.1 | -
R02926: Melibiitol galactohydrolase | H2O + Melibiitol ⇌ D-Galactose + D-Sorbitol | unknownCompartment1 | - | WP_102296939.1 or WP_017092997.1 | -
R03634: a-galactosidase (stachyose) | H2O + Stachyose ⇌ D-Galactose + Raffinose | unknownCompartment1 | - | WP_102296939.1 or WP_017092997.1 | -
R05549: rxn03838 | H2O + D-Gal alpha 1->6D-Gal alpha 1->6D-Glucose ⇌ D-Galactose + Melibiose | unknownCompartment1 | - | WP_102296939.1 or WP_017092997.1 | -
R10619: D-galactose 1-epimerase; | D-Galactose ⇌ alpha-D-Galactose | unknownCompartment1 | - | WP_102299757.1 | -
R01092: ATP:alpha-D-galactose 1-phosphotransferase | ATP + alpha-D-Galactose ⇌ ADP + alpha-D-Galactose 1-phosphate | unknownCompartment1 | - | WP_102299759.1 | -
R00955: UDP-glucose:alpha-D-galactose-1-phosphate uridylyltransferase | UDP-glucose + alpha-D-Galactose 1-phosphate ⇌ UDP-alpha-D-galactose + D-Glucose 1-phosphate | unknownCompartment1 | - | WP_102299761.1 | -
R00291: UDP-glucose 4-epimerase; | UDP-glucose ⇌ UDP-alpha-D-galactose | unknownCompartment1 | - | WP_102298683.1 or WP_225998353.1 | -
R00289: UTP:alpha-D-glucose-1-phosphate uridylyltransferase | UTP + D-Glucose 1-phosphate ⇌ Diphosphate + UDP-glucose | unknownCompartment1 | - | WP_004735975.1 or WP_102300215.1 | -
R00959: alpha-D-Glucose 1-phosphate 1,6-phosphomutase | D-Glucose 1-phosphate ⇌ alpha-D-Glucose 6-phosphate | unknownCompartment1 | - | WP_102295986.1 or WP_102298925.1 or WP_235800504.1 | -
R01786: ATP:alpha-D-glucose 6-phosphotransferase | ATP + alpha-D-Glucose ⇌ ADP + alpha-D-Glucose 6-phosphate | unknownCompartment1 | - | WP_102296918.1 or WP_102295245.1 or WP_017106117.1 | -
R02928: galactitol:NAD+ 2-oxidoreductase | NAD+ + Galactitol ⇌ NADH + H+ + D-Tagatose | unknownCompartment1 | - | WP_029223568.1 or WP_102300145.1 | -
R02927: ATP:D-tagatose 6-phosphotransferase | ATP + D-Tagatose ⇌ ADP + D-Tagatose 6-phosphate | unknownCompartment1 | - | WP_017110886.1 or WP_102297837.1 | -
R03236: ATP:D-tagatose-6-phosphate 1-phosphotransferase | ATP + D-Tagatose 6-phosphate ⇌ ADP + D-Tagatose 1,6-bisphosphate | unknownCompartment1 | - | WP_029223212.1 or WP_102295967.1 | -
R01069: D-tagatose 1,6-bisphosphate D-glyceraldehyde-3-phosphate-lyase (glycerone-phosphate-forming) | D-Tagatose 1,6-bisphosphate ⇌ Glycerone phosphate + D-Glyceraldehyde 3-phosphate | unknownCompartment1 | - | WP_102299476.1 | -
R01064: 2-dehydro-3-deoxy-6-phospho-D-galactonate D-glyceraldehyde-3-phospho-lyase (pyruvate-forming) | 2-Dehydro-3-deoxy-6-phospho-D-galactonate ⇌ Pyruvate + D-Glyceraldehyde 3-phosphate | unknownCompartment1 | - | WP_017084927.1 or WP_102300120.1 or WP_017110887.1 or WP_029223468.1 | -
R10616: 2-dehydro-3-deoxy-D-galactonate D-glyceraldehyde-lyase (pyruvate-forming) | 2-Dehydro-3-deoxy-D-galactonate ⇌ Pyruvate + D-Glyceraldehyde | unknownCompartment1 | - | WP_029223468.1 | -
R03237: CTP:D-tagatose 6-phosphate 1-phosphotransferase | CTP + D-Tagatose 6-phosphate ⇌ CDP + D-Tagatose 1,6-bisphosphate | unknownCompartment1 | - | WP_029223212.1 or WP_102295967.1 | -
R03238: UTP:D-tagatose 6-phosphate 1-phosphotransferase | UTP + D-Tagatose 6-phosphate ⇌ UDP + D-Tagatose 1,6-bisphosphate | unknownCompartment1 | - | WP_029223212.1 or WP_102295967.1 | -
R03239: ITP:D-tagatose 6-phosphate 1-phosphotransferase | ITP + D-Tagatose 6-phosphate ⇌ IDP + D-Tagatose 1,6-bisphosphate | unknownCompartment1 | - | WP_029223212.1 or WP_102295967.1 | -
R03256: Lactose 6-phosphate 6-phosphogalactohydrolase | H2O + Lactose 6'-phosphate ⇌ beta-D-Glucose + D-Galactose 6-phosphate | unknownCompartment1 | - | WP_102299825.1 or WP_102300042.1 | -
R03387: ATP:2-dehydro-3-deoxy-D-galactonate 6-phosphotransferase | ATP + 2-Dehydro-3-deoxy-D-galactonate ⇌ ADP + 2-Dehydro-3-deoxy-6-phospho-D-galactonate | unknownCompartment1 | - | WP_017110886.1 or WP_102297837.1 or WP_102300119.1 | -
R05168: N-acetyl-D-galactosamine 6-phosphate amidohydrolase | H2O + N-Acetyl-D-galactosamine 6-phosphate ⇌ Acetate + D-Galactosamine 6-phosphate | unknownCompartment1 | - | WP_102295980.1 | -

Genes: WP_004735975.1, WP_102300215.1, WP_102298683.1, WP_225998353.1, WP_102300034.1, WP_102297033.1, WP_102299761.1, WP_102295986.1, WP_102298925.1, WP_235800504.1, WP_017084927.1, WP_102300120.1, WP_017110887.1, WP_029223468.1, WP_102299476.1, WP_102299759.1, WP_029223568.1, WP_102300145.1, WP_102296939.1, WP_017092997.1, WP_102299774.1, WP_102299766.1, WP_102296918.1, WP_102295245.1, WP_017106117.1, WP_017110886.1, WP_102297837.1, WP_029223212.1, WP_102295967.1, WP_102299825.1, WP_102300042.1, WP_102300119.1, WP_102295980.1, WP_102299757.1